model_merged_ori (HerbertYao/algal-pcFBA): Reactions with no subsystem (part 20 of 31)
Organism: Chlamydomonas reinhardtii
10541 reactions and 434 genes.

- 1.33005 cplx_x(1029) → enzyme_DUTCP. enzymeForm_DUTCP_cplx_x(1029), no gene assigned.
- 1.33005 cplx_x(1029) → enzyme_DUTCP_rev. enzymeForm_DUTCP_rev_cplx_x(1029), no gene assigned.
- 1.33005 cplx_x(1029) → enzyme_DUTUP. enzymeForm_DUTUP_cplx_x(1029), no gene assigned.
- 1.33005 cplx_x(1029) → enzyme_DUTUP_rev. enzymeForm_DUTUP_rev_cplx_x(1029), no gene assigned.
- 1.33005 cplx_x(1029) → enzyme_GTCY. enzymeForm_GTCY_cplx_x(1029), no gene assigned.
- 1.33005 cplx_x(1029) → enzyme_GTCY_rev. enzymeForm_GTCY_rev_cplx_x(1029), no gene assigned.
- 1.33005 cplx_x(1029) → enzyme_GTUP. enzymeForm_GTUP_cplx_x(1029), no gene assigned.
- 1.33005 cplx_x(1029) → enzyme_GTUP_rev. enzymeForm_GTUP_rev_cplx_x(1029), no gene assigned.
- 1.33005 cplx_x(1029) → enzyme_ITCY. enzymeForm_ITCY_cplx_x(1029), no gene assigned.
- 1.33005 cplx_x(1029) → enzyme_ITCY_rev. enzymeForm_ITCY_rev_cplx_x(1029), no gene assigned.
- 1.33005 cplx_x(1029) → enzyme_ITUP. enzymeForm_ITUP_cplx_x(1029), no gene assigned.
- 1.33005 cplx_x(1029) → enzyme_ITUP_rev. enzymeForm_ITUP_rev_cplx_x(1029), no gene assigned.
- 1.33005 cplx_x(1029) → enzyme_UTCY. enzymeForm_UTCY_cplx_x(1029), no gene assigned.
- 1.33005 cplx_x(1029) → enzyme_UTCY_rev. enzymeForm_UTCY_rev_cplx_x(1029), no gene assigned.
- 1.33005 cplx_x(1029) → enzyme_UTUP. enzymeForm_UTUP_cplx_x(1029), no gene assigned.
- 1.33005 cplx_x(1029) → enzyme_UTUP_rev. enzymeForm_UTUP_rev_cplx_x(1029), no gene assigned.
- protein_Cre16.g681850 → cplx_x(1031). cplxForm_x(1031), no gene assigned.
- 1.27713 cplx_x(1031) → enzyme_ATCY. enzymeForm_ATCY_cplx_x(1031), no gene assigned.
- 1.27713 cplx_x(1031) → enzyme_ATCY_rev. enzymeForm_ATCY_rev_cplx_x(1031), no gene assigned.
- 1.27713 cplx_x(1031) → enzyme_AUPT. enzymeForm_AUPT_cplx_x(1031), no gene assigned.
- 1.27713 cplx_x(1031) → enzyme_AUPT_rev. enzymeForm_AUPT_rev_cplx_x(1031), no gene assigned.
- 1.27713 cplx_x(1031) → enzyme_DATCY. enzymeForm_DATCY_cplx_x(1031), no gene assigned.
- 1.27713 cplx_x(1031) → enzyme_DATCY_rev. enzymeForm_DATCY_rev_cplx_x(1031), no gene assigned.
- 1.27713 cplx_x(1031) → enzyme_DATUP. enzymeForm_DATUP_cplx_x(1031), no gene assigned.
- 1.27713 cplx_x(1031) → enzyme_DATUP_rev. enzymeForm_DATUP_rev_cplx_x(1031), no gene assigned.
- 1.27713 cplx_x(1031) → enzyme_DCTCP. enzymeForm_DCTCP_cplx_x(1031), no gene assigned.
- 1.27713 cplx_x(1031) → enzyme_DCTCP_rev. enzymeForm_DCTCP_rev_cplx_x(1031), no gene assigned.
- 1.27713 cplx_x(1031) → enzyme_DCTUP. enzymeForm_DCTUP_cplx_x(1031), no gene assigned.
- 1.27713 cplx_x(1031) → enzyme_DCTUP_rev. enzymeForm_DCTUP_rev_cplx_x(1031), no gene assigned.
- 1.27713 cplx_x(1031) → enzyme_DGTCY. enzymeForm_DGTCY_cplx_x(1031), no gene assigned.
- 1.27713 cplx_x(1031) → enzyme_DGTCY_rev. enzymeForm_DGTCY_rev_cplx_x(1031), no gene assigned.
- 1.27713 cplx_x(1031) → enzyme_DGTUP. enzymeForm_DGTUP_cplx_x(1031), no gene assigned.
- 1.27713 cplx_x(1031) → enzyme_DGTUP_rev. enzymeForm_DGTUP_rev_cplx_x(1031), no gene assigned.
- 1.27713 cplx_x(1031) → enzyme_DTTGY. enzymeForm_DTTGY_cplx_x(1031), no gene assigned.
- 1.27713 cplx_x(1031) → enzyme_DTTGY_rev. enzymeForm_DTTGY_rev_cplx_x(1031), no gene assigned.
- 1.27713 cplx_x(1031) → enzyme_DTTUP. enzymeForm_DTTUP_cplx_x(1031), no gene assigned.
- 1.27713 cplx_x(1031) → enzyme_DTTUP_rev. enzymeForm_DTTUP_rev_cplx_x(1031), no gene assigned.
- 1.27713 cplx_x(1031) → enzyme_DUTCP. enzymeForm_DUTCP_cplx_x(1031), no gene assigned.
- 1.27713 cplx_x(1031) → enzyme_DUTCP_rev. enzymeForm_DUTCP_rev_cplx_x(1031), no gene assigned.
- 1.27713 cplx_x(1031) → enzyme_DUTUP. enzymeForm_DUTUP_cplx_x(1031), no gene assigned.
- 1.27713 cplx_x(1031) → enzyme_DUTUP_rev. enzymeForm_DUTUP_rev_cplx_x(1031), no gene assigned.
- 1.27713 cplx_x(1031) → enzyme_GTCY. enzymeForm_GTCY_cplx_x(1031), no gene assigned.
- 1.27713 cplx_x(1031) → enzyme_GTCY_rev. enzymeForm_GTCY_rev_cplx_x(1031), no gene assigned.
- 1.27713 cplx_x(1031) → enzyme_GTUP. enzymeForm_GTUP_cplx_x(1031), no gene assigned.
- 1.27713 cplx_x(1031) → enzyme_GTUP_rev. enzymeForm_GTUP_rev_cplx_x(1031), no gene assigned.
- 1.27713 cplx_x(1031) → enzyme_ITCY. enzymeForm_ITCY_cplx_x(1031), no gene assigned.
- 1.27713 cplx_x(1031) → enzyme_ITCY_rev. enzymeForm_ITCY_rev_cplx_x(1031), no gene assigned.
- 1.27713 cplx_x(1031) → enzyme_ITUP. enzymeForm_ITUP_cplx_x(1031), no gene assigned.
- 1.27713 cplx_x(1031) → enzyme_ITUP_rev. enzymeForm_ITUP_rev_cplx_x(1031), no gene assigned.
- 1.27713 cplx_x(1031) → enzyme_UTCY. enzymeForm_UTCY_cplx_x(1031), no gene assigned.
- 1.27713 cplx_x(1031) → enzyme_UTCY_rev. enzymeForm_UTCY_rev_cplx_x(1031), no gene assigned.
- 1.27713 cplx_x(1031) → enzyme_UTUP. enzymeForm_UTUP_cplx_x(1031), no gene assigned.
- 1.27713 cplx_x(1031) → enzyme_UTUP_rev. enzymeForm_UTUP_rev_cplx_x(1031), no gene assigned.
- protein_Cre02.g101000 → cplx_x(1028). cplxForm_x(1028), no gene assigned.
- 1.77205 cplx_x(1028) → enzyme_ATCY. enzymeForm_ATCY_cplx_x(1028), no gene assigned.
- 1.77205 cplx_x(1028) → enzyme_ATCY_rev. enzymeForm_ATCY_rev_cplx_x(1028), no gene assigned.
- 1.77205 cplx_x(1028) → enzyme_AUPT. enzymeForm_AUPT_cplx_x(1028), no gene assigned.
- 1.77205 cplx_x(1028) → enzyme_AUPT_rev. enzymeForm_AUPT_rev_cplx_x(1028), no gene assigned.
- 1.77205 cplx_x(1028) → enzyme_DATCY. enzymeForm_DATCY_cplx_x(1028), no gene assigned.
- 1.77205 cplx_x(1028) → enzyme_DATCY_rev. enzymeForm_DATCY_rev_cplx_x(1028), no gene assigned.
- 1.77205 cplx_x(1028) → enzyme_DATUP. enzymeForm_DATUP_cplx_x(1028), no gene assigned.
- 1.77205 cplx_x(1028) → enzyme_DATUP_rev. enzymeForm_DATUP_rev_cplx_x(1028), no gene assigned.
- 1.77205 cplx_x(1028) → enzyme_DCTCP. enzymeForm_DCTCP_cplx_x(1028), no gene assigned.
- 1.77205 cplx_x(1028) → enzyme_DCTCP_rev. enzymeForm_DCTCP_rev_cplx_x(1028), no gene assigned.
- 1.77205 cplx_x(1028) → enzyme_DCTUP. enzymeForm_DCTUP_cplx_x(1028), no gene assigned.
- 1.77205 cplx_x(1028) → enzyme_DCTUP_rev. enzymeForm_DCTUP_rev_cplx_x(1028), no gene assigned.
- 1.77205 cplx_x(1028) → enzyme_DGTCY. enzymeForm_DGTCY_cplx_x(1028), no gene assigned.
- 1.77205 cplx_x(1028) → enzyme_DGTCY_rev. enzymeForm_DGTCY_rev_cplx_x(1028), no gene assigned.
- 1.77205 cplx_x(1028) → enzyme_DGTUP. enzymeForm_DGTUP_cplx_x(1028), no gene assigned.
- 1.77205 cplx_x(1028) → enzyme_DGTUP_rev. enzymeForm_DGTUP_rev_cplx_x(1028), no gene assigned.
- 1.77205 cplx_x(1028) → enzyme_DTTGY. enzymeForm_DTTGY_cplx_x(1028), no gene assigned.
- 1.77205 cplx_x(1028) → enzyme_DTTGY_rev. enzymeForm_DTTGY_rev_cplx_x(1028), no gene assigned.
- 1.77205 cplx_x(1028) → enzyme_DTTUP. enzymeForm_DTTUP_cplx_x(1028), no gene assigned.
- 1.77205 cplx_x(1028) → enzyme_DTTUP_rev. enzymeForm_DTTUP_rev_cplx_x(1028), no gene assigned.
- 1.77205 cplx_x(1028) → enzyme_DUTCP. enzymeForm_DUTCP_cplx_x(1028), no gene assigned.
- 1.77205 cplx_x(1028) → enzyme_DUTCP_rev. enzymeForm_DUTCP_rev_cplx_x(1028), no gene assigned.
- 1.77205 cplx_x(1028) → enzyme_DUTUP. enzymeForm_DUTUP_cplx_x(1028), no gene assigned.
- 1.77205 cplx_x(1028) → enzyme_DUTUP_rev. enzymeForm_DUTUP_rev_cplx_x(1028), no gene assigned.
- 1.77205 cplx_x(1028) → enzyme_GTCY. enzymeForm_GTCY_cplx_x(1028), no gene assigned.
- 1.77205 cplx_x(1028) → enzyme_GTCY_rev. enzymeForm_GTCY_rev_cplx_x(1028), no gene assigned.
- 1.77205 cplx_x(1028) → enzyme_GTUP. enzymeForm_GTUP_cplx_x(1028), no gene assigned.
- 1.77205 cplx_x(1028) → enzyme_GTUP_rev. enzymeForm_GTUP_rev_cplx_x(1028), no gene assigned.
- 1.77205 cplx_x(1028) → enzyme_ITCY. enzymeForm_ITCY_cplx_x(1028), no gene assigned.
- 1.77205 cplx_x(1028) → enzyme_ITCY_rev. enzymeForm_ITCY_rev_cplx_x(1028), no gene assigned.
- 1.77205 cplx_x(1028) → enzyme_ITUP. enzymeForm_ITUP_cplx_x(1028), no gene assigned.
- 1.77205 cplx_x(1028) → enzyme_ITUP_rev. enzymeForm_ITUP_rev_cplx_x(1028), no gene assigned.
- 1.77205 cplx_x(1028) → enzyme_UTCY. enzymeForm_UTCY_cplx_x(1028), no gene assigned.
- 1.77205 cplx_x(1028) → enzyme_UTCY_rev. enzymeForm_UTCY_rev_cplx_x(1028), no gene assigned.
- 1.77205 cplx_x(1028) → enzyme_UTUP. enzymeForm_UTUP_cplx_x(1028), no gene assigned.
- 1.77205 cplx_x(1028) → enzyme_UTUP_rev. enzymeForm_UTUP_rev_cplx_x(1028), no gene assigned.
- protein_Cre13.g590300 → cplx_x(1030). cplxForm_x(1030), no gene assigned.
- 1.15905 cplx_x(1030) → enzyme_ATCY. enzymeForm_ATCY_cplx_x(1030), no gene assigned.
- 1.15905 cplx_x(1030) → enzyme_ATCY_rev. enzymeForm_ATCY_rev_cplx_x(1030), no gene assigned.
- 1.15905 cplx_x(1030) → enzyme_AUPT. enzymeForm_AUPT_cplx_x(1030), no gene assigned.
- 1.15905 cplx_x(1030) → enzyme_AUPT_rev. enzymeForm_AUPT_rev_cplx_x(1030), no gene assigned.
- 1.15905 cplx_x(1030) → enzyme_DATCY. enzymeForm_DATCY_cplx_x(1030), no gene assigned.
- 1.15905 cplx_x(1030) → enzyme_DATCY_rev. enzymeForm_DATCY_rev_cplx_x(1030), no gene assigned.
- 1.15905 cplx_x(1030) → enzyme_DATUP. enzymeForm_DATUP_cplx_x(1030), no gene assigned.
- 1.15905 cplx_x(1030) → enzyme_DATUP_rev. enzymeForm_DATUP_rev_cplx_x(1030), no gene assigned.
- 1.15905 cplx_x(1030) → enzyme_DCTCP. enzymeForm_DCTCP_cplx_x(1030), no gene assigned.
- 1.15905 cplx_x(1030) → enzyme_DCTCP_rev. enzymeForm_DCTCP_rev_cplx_x(1030), no gene assigned.
- 1.15905 cplx_x(1030) → enzyme_DCTUP. enzymeForm_DCTUP_cplx_x(1030), no gene assigned.
- 1.15905 cplx_x(1030) → enzyme_DCTUP_rev. enzymeForm_DCTUP_rev_cplx_x(1030), no gene assigned.
- 1.15905 cplx_x(1030) → enzyme_DGTCY. enzymeForm_DGTCY_cplx_x(1030), no gene assigned.
- 1.15905 cplx_x(1030) → enzyme_DGTCY_rev. enzymeForm_DGTCY_rev_cplx_x(1030), no gene assigned.
- 1.15905 cplx_x(1030) → enzyme_DGTUP. enzymeForm_DGTUP_cplx_x(1030), no gene assigned.
- 1.15905 cplx_x(1030) → enzyme_DGTUP_rev. enzymeForm_DGTUP_rev_cplx_x(1030), no gene assigned.
- 1.15905 cplx_x(1030) → enzyme_DTTGY. enzymeForm_DTTGY_cplx_x(1030), no gene assigned.
- 1.15905 cplx_x(1030) → enzyme_DTTGY_rev. enzymeForm_DTTGY_rev_cplx_x(1030), no gene assigned.
- 1.15905 cplx_x(1030) → enzyme_DTTUP. enzymeForm_DTTUP_cplx_x(1030), no gene assigned.
- 1.15905 cplx_x(1030) → enzyme_DTTUP_rev. enzymeForm_DTTUP_rev_cplx_x(1030), no gene assigned.
- 1.15905 cplx_x(1030) → enzyme_DUTCP. enzymeForm_DUTCP_cplx_x(1030), no gene assigned.
- 1.15905 cplx_x(1030) → enzyme_DUTCP_rev. enzymeForm_DUTCP_rev_cplx_x(1030), no gene assigned.
- 1.15905 cplx_x(1030) → enzyme_DUTUP. enzymeForm_DUTUP_cplx_x(1030), no gene assigned.
- 1.15905 cplx_x(1030) → enzyme_DUTUP_rev. enzymeForm_DUTUP_rev_cplx_x(1030), no gene assigned.
- 1.15905 cplx_x(1030) → enzyme_GTCY. enzymeForm_GTCY_cplx_x(1030), no gene assigned.
- 1.15905 cplx_x(1030) → enzyme_GTCY_rev. enzymeForm_GTCY_rev_cplx_x(1030), no gene assigned.
- 1.15905 cplx_x(1030) → enzyme_GTUP. enzymeForm_GTUP_cplx_x(1030), no gene assigned.
- 1.15905 cplx_x(1030) → enzyme_GTUP_rev. enzymeForm_GTUP_rev_cplx_x(1030), no gene assigned.
- 1.15905 cplx_x(1030) → enzyme_ITCY. enzymeForm_ITCY_cplx_x(1030), no gene assigned.
- 1.15905 cplx_x(1030) → enzyme_ITCY_rev. enzymeForm_ITCY_rev_cplx_x(1030), no gene assigned.
- 1.15905 cplx_x(1030) → enzyme_ITUP. enzymeForm_ITUP_cplx_x(1030), no gene assigned.
- 1.15905 cplx_x(1030) → enzyme_ITUP_rev. enzymeForm_ITUP_rev_cplx_x(1030), no gene assigned.
- 1.15905 cplx_x(1030) → enzyme_UTCY. enzymeForm_UTCY_cplx_x(1030), no gene assigned.
- 1.15905 cplx_x(1030) → enzyme_UTCY_rev. enzymeForm_UTCY_rev_cplx_x(1030), no gene assigned.
- 1.15905 cplx_x(1030) → enzyme_UTUP. enzymeForm_UTUP_cplx_x(1030), no gene assigned.
- 1.15905 cplx_x(1030) → enzyme_UTUP_rev. enzymeForm_UTUP_rev_cplx_x(1030), no gene assigned.
- protein_Cre03.g190750 → cplx_x(1032). cplxForm_x(1032), no gene assigned.
- 1.96143 cplx_x(1032) → enzyme_ATDTM. enzymeForm_ATDTM_cplx_x(1032), no gene assigned.
- 1.96143 cplx_x(1032) → enzyme_ATDTM_rev. enzymeForm_ATDTM_rev_cplx_x(1032), no gene assigned.
- 1.96143 cplx_x(1032) → enzyme_DTMPK. enzymeForm_DTMPK_cplx_x(1032), no gene assigned.
- 1.96143 cplx_x(1032) → enzyme_DTMPK_rev. enzymeForm_DTMPK_rev_cplx_x(1032), no gene assigned.
- protein_Cre03.g190800 → cplx_x(1033). cplxForm_x(1033), no gene assigned.
- 1.97813 cplx_x(1033) → enzyme_ATDTM. enzymeForm_ATDTM_cplx_x(1033), no gene assigned.
- 1.97813 cplx_x(1033) → enzyme_ATDTM_rev. enzymeForm_ATDTM_rev_cplx_x(1033), no gene assigned.
- 1.97813 cplx_x(1033) → enzyme_DTMPK. enzymeForm_DTMPK_cplx_x(1033), no gene assigned.
- 1.97813 cplx_x(1033) → enzyme_DTMPK_rev. enzymeForm_DTMPK_rev_cplx_x(1033), no gene assigned.
- protein_Cre13.g570550 → cplx_x(1034). cplxForm_x(1034), no gene assigned.
- 1.71851 cplx_x(1034) → enzyme_CDDA. enzymeForm_CDDA_cplx_x(1034), no gene assigned.
- 1.71851 cplx_x(1034) → enzyme_CDDA_rev. enzymeForm_CDDA_rev_cplx_x(1034), no gene assigned.
- 1.71851 cplx_x(1034) → enzyme_DCAH. enzymeForm_DCAH_cplx_x(1034), no gene assigned.
- 1.71851 cplx_x(1034) → enzyme_DCAH_rev. enzymeForm_DCAH_rev_cplx_x(1034), no gene assigned.
- protein_Cre12.g509600 → cplx_x(1035). cplxForm_x(1035), no gene assigned.
- 3.7439 cplx_x(1035) → enzyme_CSDA. enzymeForm_CSDA_cplx_x(1035), no gene assigned.
- 3.7439 cplx_x(1035) → enzyme_CSDA_rev. enzymeForm_CSDA_rev_cplx_x(1035), no gene assigned.
- protein_Cre19.g750897 → cplx_x(1036). cplxForm_x(1036), no gene assigned.
- 0.925046 cplx_x(1036) → enzyme_DCMAH. enzymeForm_DCMAH_cplx_x(1036), no gene assigned.
- 0.925046 cplx_x(1036) → enzyme_DCMAH_rev. enzymeForm_DCMAH_rev_cplx_x(1036), no gene assigned.
- protein_Cre03.g192600 → cplx_x(1037). cplxForm_x(1037), no gene assigned.
- 2.43227 cplx_x(1037) → enzyme_DURIK1. enzymeForm_DURIK1_cplx_x(1037), no gene assigned.
- 2.43227 cplx_x(1037) → enzyme_DURIK1_rev. enzymeForm_DURIK1_rev_cplx_x(1037), no gene assigned.
- 2.43227 cplx_x(1037) → enzyme_TMDK1. enzymeForm_TMDK1_cplx_x(1037), no gene assigned.
- 2.43227 cplx_x(1037) → enzyme_TMDK1_rev. enzymeForm_TMDK1_rev_cplx_x(1037), no gene assigned.
- protein_Cre16.g667850 → cplx_x(1038). cplxForm_x(1038), no gene assigned.
- 2.7624 cplx_x(1038) → enzyme_DUTNH. enzymeForm_DUTNH_cplx_x(1038), no gene assigned.
- 2.7624 cplx_x(1038) → enzyme_DUTNH_rev. enzymeForm_DUTNH_rev_cplx_x(1038), no gene assigned.
- protein_Cre08.g358580 + protein_Cre06.g308500 → cplx_x(1039)x(632). cplxForm_x(1039)x(632), no gene assigned.
- 0.50496 cplx_x(1039)x(632) → enzyme_HCGAL. enzymeForm_HCGAL_cplx_x(1039)x(632), no gene assigned.
- 0.50496 cplx_x(1039)x(632) → enzyme_HCGAL_rev. enzymeForm_HCGAL_rev_cplx_x(1039)x(632), no gene assigned.
- 0.50496 cplx_x(1039)x(632) → enzyme_HCGALm. enzymeForm_HCGALm_cplx_x(1039)x(632), no gene assigned.
- 0.50496 cplx_x(1039)x(632) → enzyme_HCGALm_rev. enzymeForm_HCGALm_rev_cplx_x(1039)x(632), no gene assigned.
- protein_Cre12.g554850 + protein_Cre08.g368400 → cplx_x(995)x(1042). cplxForm_x(995)x(1042), no gene assigned.
- 1.01499 cplx_x(995)x(1042) → enzyme_TDSR. enzymeForm_TDSR_cplx_x(995)x(1042), no gene assigned.
- 1.01499 cplx_x(995)x(1042) → enzyme_TDSR_rev. enzymeForm_TDSR_rev_cplx_x(995)x(1042), no gene assigned.
- protein_Cre09.g391900 + protein_Cre08.g368400 → cplx_x(991)x(1042). cplxForm_x(991)x(1042), no gene assigned.
- 1.06438 cplx_x(991)x(1042) → enzyme_TDSR. enzymeForm_TDSR_cplx_x(991)x(1042), no gene assigned.
- 1.06438 cplx_x(991)x(1042) → enzyme_TDSR_rev. enzymeForm_TDSR_rev_cplx_x(991)x(1042), no gene assigned.
- protein_Cre12.g554850 + protein_Cre02.g098850 → cplx_x(995)x(1040). cplxForm_x(995)x(1040), no gene assigned.
- 1.02201 cplx_x(995)x(1040) → enzyme_TDSR. enzymeForm_TDSR_cplx_x(995)x(1040), no gene assigned.
- 1.02201 cplx_x(995)x(1040) → enzyme_TDSR_rev. enzymeForm_TDSR_rev_cplx_x(995)x(1040), no gene assigned.
- protein_Cre09.g391900 + protein_Cre02.g098850 → cplx_x(991)x(1040). cplxForm_x(991)x(1040), no gene assigned.
- 1.07223 cplx_x(991)x(1040) → enzyme_TDSR. enzymeForm_TDSR_cplx_x(991)x(1040), no gene assigned.
- 1.07223 cplx_x(991)x(1040) → enzyme_TDSR_rev. enzymeForm_TDSR_rev_cplx_x(991)x(1040), no gene assigned.
- protein_Cre12.g554850 + protein_Cre07.g355600 → cplx_x(995)x(1041). cplxForm_x(995)x(1041), no gene assigned.
- 1.25703 cplx_x(995)x(1041) → enzyme_TDSR. enzymeForm_TDSR_cplx_x(995)x(1041), no gene assigned.
- 1.25703 cplx_x(995)x(1041) → enzyme_TDSR_rev. enzymeForm_TDSR_rev_cplx_x(995)x(1041), no gene assigned.
- protein_Cre09.g391900 + protein_Cre07.g355600 → cplx_x(991)x(1041). cplxForm_x(991)x(1041), no gene assigned.
- 1.33996 cplx_x(991)x(1041) → enzyme_TDSR. enzymeForm_TDSR_cplx_x(991)x(1041), no gene assigned.
- 1.33996 cplx_x(991)x(1041) → enzyme_TDSR_rev. enzymeForm_TDSR_rev_cplx_x(991)x(1041), no gene assigned.
- protein_Cre11.g467524 → cplx_x(1044). cplxForm_x(1044), no gene assigned.
- 1.98866 cplx_x(1044) → enzyme_UDPGP. enzymeForm_UDPGP_cplx_x(1044), no gene assigned.
- 1.98866 cplx_x(1044) → enzyme_UDPGP_rev. enzymeForm_UDPGP_rev_cplx_x(1044), no gene assigned.
- protein_Cre02.g093950 → cplx_x(1045). cplxForm_x(1045), no gene assigned.
- 1.58507 cplx_x(1045) → enzyme_UMPK. enzymeForm_UMPK_cplx_x(1045), no gene assigned.
- 1.58507 cplx_x(1045) → enzyme_UMPK_rev. enzymeForm_UMPK_rev_cplx_x(1045), no gene assigned.
- protein_Cre09.g406050 → cplx_x(1046). cplxForm_x(1046), no gene assigned.
- 1.07065 cplx_x(1046) → enzyme_UTAL. enzymeForm_UTAL_cplx_x(1046), no gene assigned.
- 1.07065 cplx_x(1046) → enzyme_UTAL_rev. enzymeForm_UTAL_rev_cplx_x(1046), no gene assigned.
- 1.07065 cplx_x(1046) → enzyme_UTGAL. enzymeForm_UTGAL_cplx_x(1046), no gene assigned.
- 1.07065 cplx_x(1046) → enzyme_UTGAL_rev. enzymeForm_UTGAL_rev_cplx_x(1046), no gene assigned.
- protein_Cre01.g029750 → cplx_x(1047). cplxForm_x(1047), no gene assigned.
- 0.484901 cplx_x(1047) → enzyme_ATCMf. enzymeForm_ATCMf_cplx_x(1047), no gene assigned.
- 0.484901 cplx_x(1047) → enzyme_ATCMf_rev. enzymeForm_ATCMf_rev_cplx_x(1047), no gene assigned.
- 0.484901 cplx_x(1047) → enzyme_ATDCMf. enzymeForm_ATDCMf_cplx_x(1047), no gene assigned.
- 0.484901 cplx_x(1047) → enzyme_ATDCMf_rev. enzymeForm_ATDCMf_rev_cplx_x(1047), no gene assigned.
- 0.484901 cplx_x(1047) → enzyme_UMPKf. enzymeForm_UMPKf_cplx_x(1047), no gene assigned.
- 0.484901 cplx_x(1047) → enzyme_UMPKf_rev. enzymeForm_UMPKf_rev_cplx_x(1047), no gene assigned.
- protein_Cre07.g324550 → cplx_x(1048). cplxForm_x(1048), no gene assigned.
- 1.40042 cplx_x(1048) → enzyme_LDHm. enzymeForm_LDHm_cplx_x(1048), no gene assigned.
- 1.40042 cplx_x(1048) → enzyme_LDHm_rev. enzymeForm_LDHm_rev_cplx_x(1048), no gene assigned.
- protein_Cre16.g669150 → cplx_x(1049). cplxForm_x(1049), no gene assigned.
- 1.67765 cplx_x(1049) → enzyme_ACDHi. enzymeForm_ACDHi_cplx_x(1049), no gene assigned.
- 1.67765 cplx_x(1049) → enzyme_ACDHi_rev. enzymeForm_ACDHi_rev_cplx_x(1049), no gene assigned.
- 1.67765 cplx_x(1049) → enzyme_ACDHmi. enzymeForm_ACDHmi_cplx_x(1049), no gene assigned.
- 1.67765 cplx_x(1049) → enzyme_ACDHmi_rev. enzymeForm_ACDHmi_rev_cplx_x(1049), no gene assigned.
- 1.67765 cplx_x(1049) → enzyme_ALCDHi. enzymeForm_ALCDHi_cplx_x(1049), no gene assigned.
- 1.67765 cplx_x(1049) → enzyme_ALCDHi_rev. enzymeForm_ALCDHi_rev_cplx_x(1049), no gene assigned.
- 1.67765 cplx_x(1049) → enzyme_ALCDHmi. enzymeForm_ALCDHmi_cplx_x(1049), no gene assigned.
- 1.67765 cplx_x(1049) → enzyme_ALCDHmi_rev. enzymeForm_ALCDHmi_rev_cplx_x(1049), no gene assigned.
- protein_Cre16.g669125 → cplx_x(1050). cplxForm_x(1050), no gene assigned.
- 1.16399 cplx_x(1050) → enzyme_ALCDHi. enzymeForm_ALCDHi_cplx_x(1050), no gene assigned.
- 1.16399 cplx_x(1050) → enzyme_ALCDHi_rev. enzymeForm_ALCDHi_rev_cplx_x(1050), no gene assigned.
- 1.16399 cplx_x(1050) → enzyme_ALCDHmi. enzymeForm_ALCDHmi_cplx_x(1050), no gene assigned.
- 1.16399 cplx_x(1050) → enzyme_ALCDHmi_rev. enzymeForm_ALCDHmi_rev_cplx_x(1050), no gene assigned.
- protein_Cre12.g522600 + protein_Cre10.g434900 → cplx_x(1052)x(679). cplxForm_x(1052)x(679), no gene assigned.
- 0.959623 cplx_x(1052)x(679) → enzyme_D_LACDHm. enzymeForm_D_LACDHm_cplx_x(1052)x(679), no gene assigned.
- 0.959623 cplx_x(1052)x(679) → enzyme_D_LACDHm_rev. enzymeForm_D_LACDHm_rev_cplx_x(1052)x(679), no gene assigned.
- protein_Cre12.g522600 + protein_Cre08.g370550 → cplx_x(1051)x(679). cplxForm_x(1051)x(679), no gene assigned.
- 0.966216 cplx_x(1051)x(679) → enzyme_D_LACDHm. enzymeForm_D_LACDHm_cplx_x(1051)x(679), no gene assigned.
- 0.966216 cplx_x(1051)x(679) → enzyme_D_LACDHm_rev. enzymeForm_D_LACDHm_rev_cplx_x(1051)x(679), no gene assigned.
- protein_Cre15.g638500 + protein_Cre10.g434900 → cplx_x(1052)x(680). cplxForm_x(1052)x(680), no gene assigned.
- 0.792895 cplx_x(1052)x(680) → enzyme_D_LACDHm. enzymeForm_D_LACDHm_cplx_x(1052)x(680), no gene assigned.
- 0.792895 cplx_x(1052)x(680) → enzyme_D_LACDHm_rev. enzymeForm_D_LACDHm_rev_cplx_x(1052)x(680), no gene assigned.
- protein_Cre15.g638500 + protein_Cre08.g370550 → cplx_x(1051)x(680). cplxForm_x(1051)x(680), no gene assigned.
- 0.797111 cplx_x(1051)x(680) → enzyme_D_LACDHm. enzymeForm_D_LACDHm_cplx_x(1051)x(680), no gene assigned.
- 0.797111 cplx_x(1051)x(680) → enzyme_D_LACDHm_rev. enzymeForm_D_LACDHm_rev_cplx_x(1051)x(680), no gene assigned.
- protein_Cre12.g557700 → cplx_x(1055). cplxForm_x(1055), no gene assigned.
- 1.96723 cplx_x(1055) → enzyme_GLYOXm. enzymeForm_GLYOXm_cplx_x(1055), no gene assigned.
- 1.96723 cplx_x(1055) → enzyme_GLYOXm_rev. enzymeForm_GLYOXm_rev_cplx_x(1055), no gene assigned.
- protein_Cre06.g276450 → cplx_x(1054). cplxForm_x(1054), no gene assigned.
- 1.37298 cplx_x(1054) → enzyme_GLYOXm. enzymeForm_GLYOXm_cplx_x(1054), no gene assigned.
- 1.37298 cplx_x(1054) → enzyme_GLYOXm_rev. enzymeForm_GLYOXm_rev_cplx_x(1054), no gene assigned.
- protein_Cre06.g276350 → cplx_x(1053). cplxForm_x(1053), no gene assigned.
- 3.92026 cplx_x(1053) → enzyme_GLYOXm. enzymeForm_GLYOXm_cplx_x(1053), no gene assigned.
- 3.92026 cplx_x(1053) → enzyme_GLYOXm_rev. enzymeForm_GLYOXm_rev_cplx_x(1053), no gene assigned.
- protein_Cre12.g543350 → cplx_x(1058). cplxForm_x(1058), no gene assigned.
- 1.5335 cplx_x(1058) → enzyme_LALDD1. enzymeForm_LALDD1_cplx_x(1058), no gene assigned.
- 1.5335 cplx_x(1058) → enzyme_LALDD1_rev. enzymeForm_LALDD1_rev_cplx_x(1058), no gene assigned.
- protein_Cre12.g543400 → cplx_x(1059). cplxForm_x(1059), no gene assigned.
- 1.53348 cplx_x(1059) → enzyme_LALDD1. enzymeForm_LALDD1_cplx_x(1059), no gene assigned.
- 1.53348 cplx_x(1059) → enzyme_LALDD1_rev. enzymeForm_LALDD1_rev_cplx_x(1059), no gene assigned.
- protein_Cre07.g321700 → cplx_x(1057). cplxForm_x(1057), no gene assigned.
- 1.17577 cplx_x(1057) → enzyme_LALDD1. enzymeForm_LALDD1_cplx_x(1057), no gene assigned.
- 1.17577 cplx_x(1057) → enzyme_LALDD1_rev. enzymeForm_LALDD1_rev_cplx_x(1057), no gene assigned.
- protein_Cre10.g466500 → cplx_x(1061). cplxForm_x(1061), no gene assigned.
- 2.45039 cplx_x(1061) → enzyme_LGTHL. enzymeForm_LGTHL_cplx_x(1061), no gene assigned.
- 2.45039 cplx_x(1061) → enzyme_LGTHL_rev. enzymeForm_LGTHL_rev_cplx_x(1061), no gene assigned.
- protein_Cre16.g678200 → cplx_x(1062). cplxForm_x(1062), no gene assigned.
- 1.16721 cplx_x(1062) → enzyme_LGTHL. enzymeForm_LGTHL_cplx_x(1062), no gene assigned.
- 1.16721 cplx_x(1062) → enzyme_LGTHL_rev. enzymeForm_LGTHL_rev_cplx_x(1062), no gene assigned.
- protein_Cre04.g216100 → cplx_x(1060). cplxForm_x(1060), no gene assigned.
- 2.17074 cplx_x(1060) → enzyme_LGTHL. enzymeForm_LGTHL_cplx_x(1060), no gene assigned.
- 2.17074 cplx_x(1060) → enzyme_LGTHL_rev. enzymeForm_LGTHL_rev_cplx_x(1060), no gene assigned.
- protein_Cre12.g522600 + protein_Cre09.g403200 → cplx_x(679)x(1063). cplxForm_x(679)x(1063), no gene assigned.
- 1.58905 cplx_x(679)x(1063) → enzyme_LLDH_ferr [mitochondria]. enzymeForm_LLDH_ferr_m_cplx_x(679)x(1063), no gene assigned.
- 1.58905 cplx_x(679)x(1063) → enzyme_LLDH_ferr_m_rev. enzymeForm_LLDH_ferr_m_rev_cplx_x(679)x(1063), no gene assigned.
- protein_Cre15.g638500 + protein_Cre09.g403200 → cplx_x(680)x(1063). cplxForm_x(680)x(1063), no gene assigned.
- 1.13421 cplx_x(680)x(1063) → enzyme_LLDH_ferr [mitochondria]. enzymeForm_LLDH_ferr_m_cplx_x(680)x(1063), no gene assigned.
- 1.13421 cplx_x(680)x(1063) → enzyme_LLDH_ferr_m_rev. enzymeForm_LLDH_ferr_m_rev_cplx_x(680)x(1063), no gene assigned.
- protein_Cre09.g403200 → cplx_x(1063). cplxForm_x(1063), no gene assigned.
- 2.09962 cplx_x(1063) → enzyme_LLDH_ferr [glyoxysome]. enzymeForm_LLDH_ferr_x_cplx_x(1063), no gene assigned.
- 2.09962 cplx_x(1063) → enzyme_LLDH_ferr_x_rev. enzymeForm_LLDH_ferr_x_rev_cplx_x(1063), no gene assigned.
- protein_Cre01.g006100 + protein_Cre03.g199800 → cplx_x(1065)x(81). cplxForm_x(1065)x(81), no gene assigned.
- 1.05094 cplx_x(1065)x(81) → enzyme_HYDA. enzymeForm_HYDA_cplx_x(1065)x(81), no gene assigned.
- 1.05094 cplx_x(1065)x(81) → enzyme_HYDA_rev. enzymeForm_HYDA_rev_cplx_x(1065)x(81), no gene assigned.
- protein_Cre01.g006100 + protein_Cre09.g396600 → cplx_x(1066)x(81). cplxForm_x(1066)x(81), no gene assigned.
- 1.0438 cplx_x(1066)x(81) → enzyme_HYDA. enzymeForm_HYDA_cplx_x(1066)x(81), no gene assigned.
- 1.0438 cplx_x(1066)x(81) → enzyme_HYDA_rev. enzymeForm_HYDA_rev_cplx_x(1066)x(81), no gene assigned.
- protein_Cre12.g487900 + protein_Cre03.g199800 → cplx_x(1065)x(83). cplxForm_x(1065)x(83), no gene assigned.
- 1.0886 cplx_x(1065)x(83) → enzyme_HYDA. enzymeForm_HYDA_cplx_x(1065)x(83), no gene assigned.
- 1.0886 cplx_x(1065)x(83) → enzyme_HYDA_rev. enzymeForm_HYDA_rev_cplx_x(1065)x(83), no gene assigned.
- protein_Cre12.g487900 + protein_Cre09.g396600 → cplx_x(1066)x(83). cplxForm_x(1066)x(83), no gene assigned.
- 1.08086 cplx_x(1066)x(83) → enzyme_HYDA. enzymeForm_HYDA_cplx_x(1066)x(83), no gene assigned.
- 1.08086 cplx_x(1066)x(83) → enzyme_HYDA_rev. enzymeForm_HYDA_rev_cplx_x(1066)x(83), no gene assigned.
- protein_Cre06.g291650 + protein_Cre03.g199800 → cplx_x(1065)x(82). cplxForm_x(1065)x(82), no gene assigned.
- 1.07012 cplx_x(1065)x(82) → enzyme_HYDA. enzymeForm_HYDA_cplx_x(1065)x(82), no gene assigned.
- 1.07012 cplx_x(1065)x(82) → enzyme_HYDA_rev. enzymeForm_HYDA_rev_cplx_x(1065)x(82), no gene assigned.
- protein_Cre06.g291650 + protein_Cre09.g396600 → cplx_x(1066)x(82). cplxForm_x(1066)x(82), no gene assigned.
- 1.06267 cplx_x(1066)x(82) → enzyme_HYDA. enzymeForm_HYDA_cplx_x(1066)x(82), no gene assigned.
- 1.06267 cplx_x(1066)x(82) → enzyme_HYDA_rev. enzymeForm_HYDA_rev_cplx_x(1066)x(82), no gene assigned.
- protein_Cre12.g559950 + protein_Cre03.g199800 → cplx_x(1065)x(444). cplxForm_x(1065)x(444), no gene assigned.
- 0.999425 cplx_x(1065)x(444) → enzyme_HYDAm. enzymeForm_HYDAm_cplx_x(1065)x(444), no gene assigned.
- 0.999425 cplx_x(1065)x(444) → enzyme_HYDAm_rev. enzymeForm_HYDAm_rev_cplx_x(1065)x(444), no gene assigned.
- protein_Cre12.g559950 + protein_Cre09.g396600 → cplx_x(1066)x(444). cplxForm_x(1066)x(444), no gene assigned.
- 0.993074 cplx_x(1066)x(444) → enzyme_HYDAm. enzymeForm_HYDAm_cplx_x(1066)x(444), no gene assigned.
- 0.993074 cplx_x(1066)x(444) → enzyme_HYDAm_rev. enzymeForm_HYDAm_rev_cplx_x(1066)x(444), no gene assigned.
- protein_Cre13.g592500 → cplx_x(1075). cplxForm_x(1075), no gene assigned.
- 1.12567 cplx_x(1075) → enzyme_AFAT. enzymeForm_AFAT_cplx_x(1075), no gene assigned.
- 1.12567 cplx_x(1075) → enzyme_AFAT_rev. enzymeForm_AFAT_rev_cplx_x(1075), no gene assigned.
- 1.12567 cplx_x(1075) → enzyme_NanoG1328_chl. enzymeForm_NanoG1328_chl_cplx_x(1075), no gene assigned.
- 1.12567 cplx_x(1075) → enzyme_NanoG1328_chl_rev. enzymeForm_NanoG1328_chl_rev_cplx_x(1075), no gene assigned.
- protein_Cre01.g026650 → cplx_x(1074). cplxForm_x(1074), no gene assigned.
- 1.85516 cplx_x(1074) → enzyme_AFAT. enzymeForm_AFAT_cplx_x(1074), no gene assigned.
- 1.85516 cplx_x(1074) → enzyme_AFAT_rev. enzymeForm_AFAT_rev_cplx_x(1074), no gene assigned.
- protein_Cre13.g607600 → cplx_x(1076). cplxForm_x(1076), no gene assigned.
- 1.20182 cplx_x(1076) → enzyme_AFAT. enzymeForm_AFAT_cplx_x(1076), no gene assigned.
- 1.20182 cplx_x(1076) → enzyme_AFAT_rev. enzymeForm_AFAT_rev_cplx_x(1076), no gene assigned.
- protein_Cre06.g311600 → cplx_x(1078). cplxForm_x(1078), no gene assigned.
- 1.44324 cplx_x(1078) → enzyme_ARPT. enzymeForm_ARPT_cplx_x(1078), no gene assigned.
- 1.44324 cplx_x(1078) → enzyme_ARPT_rev. enzymeForm_ARPT_rev_cplx_x(1078), no gene assigned.
- 1.44324 cplx_x(1078) → enzyme_NanoG0464_chl. enzymeForm_NanoG0464_chl_cplx_x(1078), no gene assigned.
- 1.44324 cplx_x(1078) → enzyme_NanoG0464_chl_rev. enzymeForm_NanoG0464_chl_rev_cplx_x(1078), no gene assigned.
- 1.44324 cplx_x(1078) → enzyme_NanoG1328_chl. enzymeForm_NanoG1328_chl_cplx_x(1078), no gene assigned.
- 1.44324 cplx_x(1078) → enzyme_NanoG1328_chl_rev. enzymeForm_NanoG1328_chl_rev_cplx_x(1078), no gene assigned.
- 1.44324 cplx_x(1078) → enzyme_NanoG1330_chl. enzymeForm_NanoG1330_chl_cplx_x(1078), no gene assigned.
- 1.44324 cplx_x(1078) → enzyme_NanoG1330_chl_rev. enzymeForm_NanoG1330_chl_rev_cplx_x(1078), no gene assigned.
- protein_Cre01.g025250 → cplx_x(1077). cplxForm_x(1077), no gene assigned.
- 1.48627 cplx_x(1077) → enzyme_ARPT. enzymeForm_ARPT_cplx_x(1077), no gene assigned.
- 1.48627 cplx_x(1077) → enzyme_ARPT_rev. enzymeForm_ARPT_rev_cplx_x(1077), no gene assigned.
- protein_Cre12.g555500 → cplx_x(1084). cplxForm_x(1084), no gene assigned.
- 1.38317 cplx_x(1084) → enzyme_NNPRT. enzymeForm_NNPRT_cplx_x(1084), no gene assigned.
- 1.38317 cplx_x(1084) → enzyme_NNPRT_rev. enzymeForm_NNPRT_rev_cplx_x(1084), no gene assigned.
- protein_Cre16.g686500 → cplx_x(1085). cplxForm_x(1085), no gene assigned.
- 1.4273 cplx_x(1085) → enzyme_R5PPH. enzymeForm_R5PPH_cplx_x(1085), no gene assigned.
- 1.4273 cplx_x(1085) → enzyme_R5PPH_rev. enzymeForm_R5PPH_rev_cplx_x(1085), no gene assigned.
- protein_Cre12.g525650 → cplx_x(1088). cplxForm_x(1088), no gene assigned.
- 1.29459 cplx_x(1088) → enzyme_SELCYSLY2. enzymeForm_SELCYSLY2_cplx_x(1088), no gene assigned.
- 1.29459 cplx_x(1088) → enzyme_SELCYSLY2_rev. enzymeForm_SELCYSLY2_rev_cplx_x(1088), no gene assigned.
- 1.29459 cplx_x(1088) → enzyme_NanoG1391_chl. enzymeForm_NanoG1391_chl_cplx_x(1088), no gene assigned.
- 1.29459 cplx_x(1088) → enzyme_NanoG1391_chl_rev. enzymeForm_NanoG1391_chl_rev_cplx_x(1088), no gene assigned.
- protein_Cre07.g322000 → cplx_x(1087). cplxForm_x(1087), no gene assigned.
- 1.30733 cplx_x(1087) → enzyme_SELCYSLY2. enzymeForm_SELCYSLY2_cplx_x(1087), no gene assigned.
- 1.30733 cplx_x(1087) → enzyme_SELCYSLY2_rev. enzymeForm_SELCYSLY2_rev_cplx_x(1087), no gene assigned.
- protein_Cre16.g669550 → cplx_x(224). cplxForm_x(224), no gene assigned.
- 0.95792 cplx_x(224) → enzyme_SELCYSTL. enzymeForm_SELCYSTL_cplx_x(224), no gene assigned.
- 0.95792 cplx_x(224) → enzyme_SELCYSTL_rev. enzymeForm_SELCYSTL_rev_cplx_x(224), no gene assigned.
- protein_Cre01.g006100 + protein_Cre08.g365692 → cplx_x(1089)x(81). cplxForm_x(1089)x(81), no gene assigned.
- 1.03944 cplx_x(1089)x(81) → enzyme_SELTORc. enzymeForm_SELTORc_cplx_x(1089)x(81), no gene assigned.
- 1.03944 cplx_x(1089)x(81) → enzyme_SELTORc_rev. enzymeForm_SELTORc_rev_cplx_x(1089)x(81), no gene assigned.
- protein_Cre12.g487900 + protein_Cre08.g365692 → cplx_x(1089)x(83). cplxForm_x(1089)x(83), no gene assigned.
- 1.07613 cplx_x(1089)x(83) → enzyme_SELTORc. enzymeForm_SELTORc_cplx_x(1089)x(83), no gene assigned.
- 1.07613 cplx_x(1089)x(83) → enzyme_SELTORc_rev. enzymeForm_SELTORc_rev_cplx_x(1089)x(83), no gene assigned.
- protein_Cre06.g291650 + protein_Cre08.g365692 → cplx_x(1089)x(82). cplxForm_x(1089)x(82), no gene assigned.
- 1.05813 cplx_x(1089)x(82) → enzyme_SELTORc. enzymeForm_SELTORc_cplx_x(1089)x(82), no gene assigned.
- 1.05813 cplx_x(1089)x(82) → enzyme_SELTORc_rev. enzymeForm_SELTORc_rev_cplx_x(1089)x(82), no gene assigned.
- protein_Cre12.g559950 + protein_Cre08.g365692 → cplx_x(1089)x(444). cplxForm_x(1089)x(444), no gene assigned.
- 0.989195 cplx_x(1089)x(444) → enzyme_SELTORm. enzymeForm_SELTORm_cplx_x(1089)x(444), no gene assigned.
- 0.989195 cplx_x(1089)x(444) → enzyme_SELTORm_rev. enzymeForm_SELTORm_rev_cplx_x(1089)x(444), no gene assigned.
- protein_Cre13.g562501 → cplx_x(1090). cplxForm_x(1090), no gene assigned.
- 1.42037 cplx_x(1090) → enzyme_SLDK. enzymeForm_SLDK_cplx_x(1090), no gene assigned.
- 1.42037 cplx_x(1090) → enzyme_SLDK_rev. enzymeForm_SLDK_rev_cplx_x(1090), no gene assigned.
- 1.42037 cplx_x(1090) → enzyme_NanoG1471_chl. enzymeForm_NanoG1471_chl_cplx_x(1090), no gene assigned.
- 1.42037 cplx_x(1090) → enzyme_NanoG1471_chl_rev. enzymeForm_NanoG1471_chl_rev_cplx_x(1090), no gene assigned.
- protein_Cre12.g528550 → cplx_x(1091). cplxForm_x(1091), no gene assigned.
- 1.89527 cplx_x(1091) → enzyme_SGOR. enzymeForm_SGOR_cplx_x(1091), no gene assigned.
- 1.89527 cplx_x(1091) → enzyme_SGOR_rev. enzymeForm_SGOR_rev_cplx_x(1091), no gene assigned.
- protein_Cre17.g720950 → cplx_x(1092). cplxForm_x(1092), no gene assigned.
- 1.54604 cplx_x(1092) → enzyme_SGOR. enzymeForm_SGOR_cplx_x(1092), no gene assigned.
- 1.54604 cplx_x(1092) → enzyme_SGOR_rev. enzymeForm_SGOR_rev_cplx_x(1092), no gene assigned.
- protein_Cre17.g702750 → cplx_x(1093). cplxForm_x(1093), no gene assigned.
- 1.68239 cplx_x(1093) → enzyme_3DSPHR. enzymeForm_3DSPHR_cplx_x(1093), no gene assigned.
- 1.68239 cplx_x(1093) → enzyme_3DSPHR_rev. enzymeForm_3DSPHR_rev_cplx_x(1093), no gene assigned.
- protein_Cre03.g146507 + protein_Cre04.g230144 → cplx_x(432)x(1094). cplxForm_x(432)x(1094), no gene assigned.
- 0.625529 cplx_x(432)x(1094) → enzyme_SERPT. enzymeForm_SERPT_cplx_x(432)x(1094), no gene assigned.
- 0.625529 cplx_x(432)x(1094) → enzyme_SERPT_rev. enzymeForm_SERPT_rev_cplx_x(432)x(1094), no gene assigned.
- protein_Cre03.g155051 → cplx_x(1095). cplxForm_x(1095), no gene assigned.
- 1.07147 cplx_x(1095) → enzyme_SGPL11. enzymeForm_SGPL11_cplx_x(1095), no gene assigned.
- 1.07147 cplx_x(1095) → enzyme_SGPL11_rev. enzymeForm_SGPL11_rev_cplx_x(1095), no gene assigned.
- 1.07147 cplx_x(1095) → enzyme_SGPL13. enzymeForm_SGPL13_cplx_x(1095), no gene assigned.
- 1.07147 cplx_x(1095) → enzyme_SGPL13_rev. enzymeForm_SGPL13_rev_cplx_x(1095), no gene assigned.
- 1.07147 cplx_x(1095) → enzyme_NanoG0029_chl. enzymeForm_NanoG0029_chl_cplx_x(1095), no gene assigned.
- 1.07147 cplx_x(1095) → enzyme_NanoG0029_chl_rev. enzymeForm_NanoG0029_chl_rev_cplx_x(1095), no gene assigned.
- protein_Cre12.g530550 → cplx_x(1098). cplxForm_x(1098), no gene assigned.
- 1.1184 cplx_x(1098) → enzyme_SLCBK1. enzymeForm_SLCBK1_cplx_x(1098), no gene assigned.
- 1.1184 cplx_x(1098) → enzyme_SLCBK1_rev. enzymeForm_SLCBK1_rev_cplx_x(1098), no gene assigned.
- 1.1184 cplx_x(1098) → enzyme_SPHK21. enzymeForm_SPHK21_cplx_x(1098), no gene assigned.
- 1.1184 cplx_x(1098) → enzyme_SPHK21_rev. enzymeForm_SPHK21_rev_cplx_x(1098), no gene assigned.
- protein_Cre10.g448650 → cplx_x(1097). cplxForm_x(1097), no gene assigned.
- 1.02954 cplx_x(1097) → enzyme_SLCBK1. enzymeForm_SLCBK1_cplx_x(1097), no gene assigned.
- 1.02954 cplx_x(1097) → enzyme_SLCBK1_rev. enzymeForm_SLCBK1_rev_cplx_x(1097), no gene assigned.
- 1.02954 cplx_x(1097) → enzyme_SPHK21. enzymeForm_SPHK21_cplx_x(1097), no gene assigned.
- 1.02954 cplx_x(1097) → enzyme_SPHK21_rev. enzymeForm_SPHK21_rev_cplx_x(1097), no gene assigned.
- protein_Cre09.g393691 → cplx_x(1096). cplxForm_x(1096), no gene assigned.
- 0.785854 cplx_x(1096) → enzyme_SLCBK1. enzymeForm_SLCBK1_cplx_x(1096), no gene assigned.
- 0.785854 cplx_x(1096) → enzyme_SLCBK1_rev. enzymeForm_SLCBK1_rev_cplx_x(1096), no gene assigned.
- 0.785854 cplx_x(1096) → enzyme_SPHK21. enzymeForm_SPHK21_cplx_x(1096), no gene assigned.
- 0.785854 cplx_x(1096) → enzyme_SPHK21_rev. enzymeForm_SPHK21_rev_cplx_x(1096), no gene assigned.
- protein_Cre17.g726400 → cplx_x(1104). cplxForm_x(1104), no gene assigned.
- 1.94199 cplx_x(1104) → enzyme_SPHINGSAT. enzymeForm_SPHINGSAT_cplx_x(1104), no gene assigned.
- 1.94199 cplx_x(1104) → enzyme_SPHINGSAT_rev. enzymeForm_SPHINGSAT_rev_cplx_x(1104), no gene assigned.
- 1.94199 cplx_x(1104) → enzyme_SPHGNAT. enzymeForm_SPHGNAT_cplx_x(1104), no gene assigned.
- 1.94199 cplx_x(1104) → enzyme_SPHGNAT_rev. enzymeForm_SPHGNAT_rev_cplx_x(1104), no gene assigned.
- protein_Cre09.g401100 → cplx_x(1100). cplxForm_x(1100), no gene assigned.
- 1.74463 cplx_x(1100) → enzyme_SPHINGSAT. enzymeForm_SPHINGSAT_cplx_x(1100), no gene assigned.
- 1.74463 cplx_x(1100) → enzyme_SPHINGSAT_rev. enzymeForm_SPHINGSAT_rev_cplx_x(1100), no gene assigned.
- 1.74463 cplx_x(1100) → enzyme_SPHGNAT. enzymeForm_SPHGNAT_cplx_x(1100), no gene assigned.
- 1.74463 cplx_x(1100) → enzyme_SPHGNAT_rev. enzymeForm_SPHGNAT_rev_cplx_x(1100), no gene assigned.
- protein_Cre12.g514300 → cplx_x(1103). cplxForm_x(1103), no gene assigned.
- 1.81033 cplx_x(1103) → enzyme_SPHINGSAT. enzymeForm_SPHINGSAT_cplx_x(1103), no gene assigned.
- 1.81033 cplx_x(1103) → enzyme_SPHINGSAT_rev. enzymeForm_SPHINGSAT_rev_cplx_x(1103), no gene assigned.
- 1.81033 cplx_x(1103) → enzyme_SPHGNAT. enzymeForm_SPHGNAT_cplx_x(1103), no gene assigned.
- 1.81033 cplx_x(1103) → enzyme_SPHGNAT_rev. enzymeForm_SPHGNAT_rev_cplx_x(1103), no gene assigned.
- protein_Cre12.g504050 → cplx_x(1101). cplxForm_x(1101), no gene assigned.
- 1.13522 cplx_x(1101) → enzyme_SPHINGSAT. enzymeForm_SPHINGSAT_cplx_x(1101), no gene assigned.
- 1.13522 cplx_x(1101) → enzyme_SPHINGSAT_rev. enzymeForm_SPHINGSAT_rev_cplx_x(1101), no gene assigned.
- 1.13522 cplx_x(1101) → enzyme_SPHGNAT. enzymeForm_SPHGNAT_cplx_x(1101), no gene assigned.
- 1.13522 cplx_x(1101) → enzyme_SPHGNAT_rev. enzymeForm_SPHGNAT_rev_cplx_x(1101), no gene assigned.
- protein_Cre12.g514000 → cplx_x(1102). cplxForm_x(1102), no gene assigned.
- 1.51153 cplx_x(1102) → enzyme_SPHINGSAT. enzymeForm_SPHINGSAT_cplx_x(1102), no gene assigned.
- 1.51153 cplx_x(1102) → enzyme_SPHINGSAT_rev. enzymeForm_SPHINGSAT_rev_cplx_x(1102), no gene assigned.
- 1.51153 cplx_x(1102) → enzyme_SPHGNAT. enzymeForm_SPHGNAT_cplx_x(1102), no gene assigned.
- 1.51153 cplx_x(1102) → enzyme_SPHGNAT_rev. enzymeForm_SPHGNAT_rev_cplx_x(1102), no gene assigned.